SRR22360825_bin.2 (ParkinsonLab/Chicken_microbiome): guanosine deoxyribonucleotides de novo biosynthesis II
Organism: an organism or community that the file does not name
4 reactions and 1 gene.

- ATP + H+ + Formate → H2O + CO2 + dATP in the cytosol. Anaerobic Adenosine desoxribonucleotide-triphosphate reductase (EC 1.1.98.6), encoded by k141_95431_3_1706.
- H+ + CTP + Formate → H2O + CO2 + dCTP in the cytosol. Anaerobic Cytosine desoxribonucleotide-triphosphate reductase (EC 1.1.98.6), encoded by k141_95431_3_1706.
- H+ + GTP + Formate → H2O + CO2 + dGTP in the cytosol. Anaerobic Guanine desoxribonucleotide-triphosphate reductase (EC 1.1.98.6), encoded by k141_95431_3_1706.
- H+ + UTP + Formate → H2O + CO2 + dUTP in the cytosol. Anaerobic Uridine desoxribonucleotide-triphosphate reductase (EC 1.1.98.6), encoded by k141_95431_3_1706.